Cardiolipin Biosynthesis CL(20:2(11Z,14Z)/20:2(11Z,14Z)/14:0/16:1(9Z)) (SMP0246611)

Organism: Homo sapiens
Category: Metabolite Pathway / Metabolic

Description:
Cardiolipin (CL) is an important component of the inner mitochondrial membrane where it constitutes about 20% of the total lipid composition. It is essential for the optimal function of numerous enzymes that are involved in mitochondrial energy metabolism (Wikipedia). Cardiolipin biosynthesis occurs mainly in the mitochondria, but there also exists an alternative synthesis route for CDP-diacylglycerol that takes place in the endoplasmic reticulum. This second route may supplement this pathway. All membrane-localized enzymes are coloured dark green in the image. First, dihydroxyacetone phosphate (or glycerone phosphate) from glycolysis is used by the cytosolic enzyme glycerol-3-phosphate dehydrogenase [NAD(+)] to synthesize sn-glycerol 3-phosphate. Second, the mitochondrial outer membrane enzyme glycerol-3-phosphate acyltransferase esterifies an acyl-group to the sn-1 position of sn-glycerol 3-phosphate to form 1-acyl-sn-glycerol 3-phosphate (lysophosphatidic acid or LPA). Third, the enzyme 1-acyl-sn-glycerol-3-phosphate acyltransferase converts LPA into phosphatidic acid (PA or 1,2-diacyl-sn-glycerol 3-phosphate) by esterifying an acyl-group to the sn-2 position of the glycerol backbone. PA is then transferred to the inner mitochondrial membrane to continue cardiolipin synthesis. Fourth, magnesium-dependent phosphatidate cytidylyltransferase catalyzes the conversion of PA into CDP-diacylglycerol. Fifth, CDP-diacylglycerol--glycerol-3-phosphate 3-phosphatidyltransferase synthesizes phosphatidylglycerophosphate (PGP). Sixth, phosphatidylglycerophosphatase and protein-tyrosine phosphatase dephosphorylates PGP to form phosphatidylglycerol (PG). Last, cardiolipin synthase catalyzes the synthesis of cardiolipin by transferring a phosphatidyl group from a second CDP-diacylglycerol to PG. It requires a divalent metal cation cofactor.

Reactions among these elements:
1. Dihydroxyacetone phosphate + NADH => Glycerol 3-phosphate + NAD; catalyst: Glycerol-3-phosphate dehydrogenase [NAD(+)], cytoplasmic (GPD1)
2. Eicosadienoyl-CoA + Glycerol 3-phosphate => Coenzyme A + LysoPA(20:2(11Z,14Z)/0:0); catalyst: Glycerol-3-phosphate acyltransferase (GPAM)
3. LysoPA(20:2(11Z,14Z)/0:0) + Eicosadienoyl-CoA => Coenzyme A + PA(20:2(11Z,14Z)/20:2(11Z,14Z)); catalyst: 1-Acyl-sn-glycerol-3-phosphate acyltransferase epsilon

Proteins:
Glycerol-3-phosphate dehydrogenase [NAD(+)], cytoplasmic (GPD1, P21695); 1-Acyl-sn-glycerol-3-phosphate acyltransferase epsilon (AGPAT5, Q9NUQ2); Phosphatidate cytidylyltransferase 2 (CDS2, O95674); CDP-diacylglycerol--glycerol-3-phosphate 3-phosphatidyltransferase, mitochondrial (PGS1, Q32NB8); Phosphatidylglycerophosphatase and protein-tyrosine phosphatase 1 (PTPMT1, Q8WUK0); Cardiolipin synthase (CRLS1, Q9UJA2); Glycerol-3-phosphate acyltransferase

Genes in the diagram:
GPAM

Metabolites:
CDP-DG(14:0/16:1(9Z)); Coenzyme A; Cytidine monophosphate; Cytidine triphosphate; Dihydroxyacetone phosphate; Eicosadienoyl-CoA; Glycerol 3-phosphate; Hydrogen Ion; LysoPA(20:2(11Z,14Z)/0:0); NAD; NADH; PA(20:2(11Z,14Z)/20:2(11Z,14Z)); PG(16:0/16:0); Phosphate; Pyrophosphate; Water

References:
PMID 16678169, PMID 21173190, PMID 22409430, PMID 18238778, PMID 16460752, PMID 24549054, PMID 7772607, PMID 14702039, PMID 17974005